One subsystem of SRR9206269.asm1 (Gibbons-Lab/2021_microbiome_course_data), a genome-scale metabolic model of an organism or community that the file does not name: 102 reactions and 45 genes.
The model file names no subsystems; reactions are grouped by the subsystem or pathway that their identifiers have in BiGG, VMH, KEGG or MetaCyc, so a group may be only a fragment of its pathway.

reaction | equation | compartment | EC | gene rule | PMID
3'-nucleotidase (UMP) (periplasm) | 3 UMP + H2O → Phosphate + Uridine | periplasm | 3.1.3.6 | k141_28_44 | -
3'-nucleotidase (CMP) (periplasm) | 3 CMP + H2O → Cytidine + Phosphate | periplasm | 3.1.3.6 | k141_28_44 or k141_75_7 | -
3'-nucleotidase (AMP) (periplasm) | 3 AMP + H2O → Adenosine + Phosphate | periplasm | 3.1.3.6 | k141_28_44 or k141_75_7 | -
3'-nucleotidase (GMP) (periplasm) | Guanosine 3 phosphate + H2O → Guanosine + Phosphate | periplasm | 3.1.3.6 | k141_28_44 | -
Adenylate kinase | AMP + ATP ⇌ 2 ADP | cytosol | 2.7.4.3 | k141_42_272 | -
Adentylate kinase (GTP) | AMP + GTP ⇌ ADP + GDP | cytosol | 2.7.4.10, 2.7.4.4 | k141_42_272 or k141_71_162 | -
ADPribose diphosphatase | ADPribose + H2O → AMP + 2 H+ + Alpha-D-Ribose 5-phosphate | cytosol | 3.6.1.13 | k141_10_2 or k141_6_14 | -
Ap4A synthetase | 2 ATP + H+ → P1,P4-Bis(5'-adenosyl) tetraphosphate + Diphosphate | cytosol | 2.7.7 | k141_75_104 | -
Ap4A hydrolase | P1,P4-Bis(5'-adenosyl) tetraphosphate + H2O → 2 ADP + 2 H+ | cytosol | 3.6.1.41 | - | -
ATP amine hydrolysis (spontaneous) | ATP + H2O + H+ → ITP + Ammonium | cytosol | 3.5.4.17, 3.5.4.18 | none (spontaneous) | -
Adentylate kinase (ITP) | AMP + ITP ⇌ ADP + IDP | cytosol | - | k141_42_272 | -
Nucleoside-triphosphatase (ITP) | H2O + ITP → H+ + IDP + Phosphate | cytosol | 3.6.1.5 | k141_42_64 | -
Nucleoside triphosphate pyrophosphorylase (itp) | H2O + ITP → H+ + IMP + Diphosphate | cytosol | 3.6.1.-, 3.6.1.8, 3.6.1.9 | k141_50_89 or k141_71_63 | -
5'-nucleotidase (IMP) | H2O + IMP → Inosine + Phosphate | cytosol | 3.1.3.5, 3.1.3.99 | k141_75_7 | -
Purine-nucleoside phosphorylase (Inosine) | Inosine + Phosphate ⇌ Hypoxanthine + Alpha-D-Ribose 1-phosphate | cytosol | 2.4.2.1, 2.4.2.15 | k141_71_23 or k141_73_120 | -
Hypoxanthine phosphoribosyltransferase (Hypoxanthine) | Hypoxanthine + 5-Phospho-alpha-D-ribose 1-diphosphate → IMP + Diphosphate | cytosol | 2.4.2.8 | k141_7_52 | -
Purine-nucleoside phosphorylase (Deoxyinosine) | Deoxyinosine + Phosphate ⇌ 2-Deoxy-D-ribose 1-phosphate + Hypoxanthine | cytosol | 2.4.2.1, 2.4.2.4 | k141_71_23 or k141_73_120 | -
Deoxyuridine phosphorylase | Deoxyuridine + Phosphate ⇌ 2-Deoxy-D-ribose 1-phosphate + Uracil | cytosol | 2.4.2.1, 2.4.2.2, 2.4.2.3, 2.4.2.4 | k141_71_23 or k141_73_120 | -
Purine-nucleoside phosphorylase (Deoxyadenosine) | Deoxyadenosine + Phosphate ⇌ 2-Deoxy-D-ribose 1-phosphate + Adenine | cytosol | 2.4.2.1 | k141_71_23 or k141_73_120 | -
Purine-nucleoside phosphorylase (Deoxyguanosine) | Deoxyguanosine + Phosphate ⇌ 2-Deoxy-D-ribose 1-phosphate + Guanine | cytosol | 2.4.2.1, 2.4.2.4 | k141_71_23 or k141_73_120 | -
Thymidine phosphorylase | Phosphate + Thymidine ⇌ 2-Deoxy-D-ribose 1-phosphate + Thymine | cytosol | 2.4.2.2, 2.4.2.4 | k141_73_120 | -
Guanine deaminase | Guanine + H2O + H+ → Ammonium + Xanthine | cytosol | 3.5.4.3 | k141_69_143 | -
Purine-nucleoside phosphorylase (Xanthosine) | Phosphate + Xanthosine ⇌ Alpha-D-Ribose 1-phosphate + Xanthine | cytosol | 2.4.2.-, 2.4.2.1 | k141_71_23 or k141_73_120 | -
Purine-nucleoside phosphorylase (Adenosine) | Adenosine + Phosphate ⇌ Adenine + Alpha-D-Ribose 1-phosphate | cytosol | 2.4.2.1 | k141_71_23 or k141_73_120 | -
Adenine phosphoribosyltransferase | Adenine + 5-Phospho-alpha-D-ribose 1-diphosphate → AMP + Diphosphate | cytosol | 2.4.2.7, 2.4.2.8 | k141_70_4 or k141_7_52 | -
Purine-nucleoside phosphorylase (Guanosine) | Guanosine + Phosphate ⇌ Guanine + Alpha-D-Ribose 1-phosphate | cytosol | 2.4.2.1, 2.4.2.15 | k141_71_23 or k141_73_120 | -
Guanine phosphoribosyltransferase | Guanine + 5-Phospho-alpha-D-ribose 1-diphosphate → GMP + Diphosphate | cytosol | 2.4.2.22, 2.4.2.7, 2.4.2.8 | k141_70_4 or k141_7_52 | -
Guanylate kinase (GMP:ATP) | ATP + GMP ⇌ ADP + GDP | cytosol | 2.7.4.8 | k141_28_7 or k141_71_162 | -
5'-nucleotidase (GMP) | GMP + H2O → Guanosine + Phosphate | cytosol | 3.1.3.5 | k141_42_265 or k141_75_7 | -
Pyrimidine-nucleoside phosphorylase (uracil) | Phosphate + Uridine ⇌ Alpha-D-Ribose 1-phosphate + Uracil | cytosol | 2.4.2.2, 2.4.2.3 | k141_71_23 | -
Uracil phosphoribosyltransferase | 5-Phospho-alpha-D-ribose 1-diphosphate + Uracil → Diphosphate + UMP | cytosol | 2.4.2.9 | k141_51_30 | -
5'-nucleotidase (UMP) | H2O + UMP → Phosphate + Uridine | cytosol | 3.1.3.5 | k141_42_265 or k141_75_7 | -
Uridine kinase  ATPUridine | ATP + Uridine → ADP + H+ + UMP | cytosol | 2.7.1.213, 2.7.1.48 | k141_42_264 or k141_58_32 | -
UMP kinase | ATP + UMP ⇌ ADP + UDP | cytosol | 2.7.4.14, 2.7.4.22, 2.7.4.4 | k141_42_272 or k141_42_78 or k141_51_43 or k141_73_131 or (k141_42_78 and k141_51_43) | -
Uridine kinase (GTP:Uridine) | GTP + Uridine → GDP + H+ + UMP | cytosol | 2.7.1.48 | k141_42_264 or k141_58_32 | -
Xanthine phosphoribosyltransferase | 5-Phospho-alpha-D-ribose 1-diphosphate + Xanthine → Diphosphate + Xanthosine 5'-phosphate | cytosol | 2.4.2.22, 2.4.2.8 | k141_7_52 | -
5'-nucleotidase (XMP) | H2O + Xanthosine 5'-phosphate → Phosphate + Xanthosine | cytosol | 3.1.3.5 | k141_42_265 or k141_75_7 | -
Cytosine deaminase | Cytosine + H2O + H+ → Ammonium + Uracil | cytosol | 3.5.4.1 | k141_62_35 | -
Cytidylate kinase (CMP) | ATP + CMP ⇌ ADP + CDP | cytosol | 2.7.4.14, 2.7.4.25 | k141_51_43 or k141_73_131 | -
Nucleoside-diphosphate kinase (ATP:CDP) | ATP + CDP ⇌ ADP + CTP | cytosol | 2.7.4.6 | k141_42_272 | -
Nucleoside-triphosphatase (CTP) | CTP + H2O → CDP + H+ + Phosphate | cytosol | 3.6.1.15, 3.6.1.5 | k141_42_64 | -
Pyruvate kinase(4) | CDP + H+ + Phosphoenolpyruvate → CTP + Pyruvate | cytosol | 2.7.1.40 | k141_7_57 | -
Nucleoside triphosphate pyrophosphorylase (ctp) | CTP + H2O → CMP + H+ + Diphosphate | cytosol | 3.6.1.65, 3.6.1.8, 3.6.1.9 | k141_45_168 or k141_71_63 | -
Ribonucleoside triphosphate reductase  CTP | CTP + Reduced thioredoxin → DCTP + H2O + Oxidized thioredoxin | cytosol | 1.17.4.2 | k141_69_92 or k141_71_36 | -
DCTP deaminase | DCTP + H2O + H+ → DUTP + Ammonium | cytosol | 3.5.4.13 | k141_73_117 | -
DUTP diphosphatase | DUTP + H2O → DUMP + H+ + Diphosphate | cytosol | 3.6.1.-, 3.6.1.23, 3.6.1.9 | k141_45_168 or k141_50_89 or k141_71_63 | -
5'-nucleotidase (dUMP) | DUMP + H2O → Deoxyuridine + Phosphate | cytosol | 3.1.3.5, 3.1.3.89 | k141_42_265 or k141_75_7 | -
Deoxyuridine kinase (ATP:Deoxyuridine) | ATP + Deoxyuridine → ADP + DUMP + H+ | cytosol | 2.7.1.145, 2.7.1.21 | k141_51_98 | -
Thymidylate synthase | DUMP + 5,10-Methylenetetrahydrofolate → 7,8-Dihydrofolate + DTMP | cytosol | 2.1.1.45 | k141_70_101 | -
DTMP kinase | ATP + DTMP ⇌ ADP + DTDP | cytosol | 2.7.4.12, 2.7.4.13, 2.7.4.9 | k141_28_7 | -
Nucleoside-diphosphate kinase (ATP:dTDP) | ATP + DTDP ⇌ ADP + DTTP | cytosol | 2.7.4.6 | k141_42_272 | -
Nucleoside triphosphate pyrophosphorylase (dttp) | DTTP + H2O → DTMP + H+ + Diphosphate | cytosol | 3.6.1.19, 3.6.1.9 | k141_45_168 or k141_48_20 or k141_71_63 | -
5'-nucleotidase (dTMP) | DTMP + H2O → Phosphate + Thymidine | cytosol | 3.1.3.35, 3.1.3.5, 3.1.3.89 | k141_42_265 or k141_75_7 | -
Thymidine kinase (ATP:thymidine) | ATP + Thymidine → ADP + DTMP + H+ | cytosol | 2.7.1.145, 2.7.1.21 | k141_28_7 or k141_51_98 | -
Uridylate kinase (dUMP) | ATP + DUMP ⇌ ADP + DUDP | cytosol | 2.7.4.13, 2.7.4.4, 2.7.4.9 | k141_28_7 or k141_42_272 or k141_42_78 or k141_51_43 | -
Nucleoside-diphosphate kinase (ATP:dUDP) | ATP + DUDP ⇌ ADP + DUTP | cytosol | 2.7.4.6 | k141_42_272 | -
Nucleoside-diphosphate kinase (ATP:dCDP) | ATP + DCDP ⇌ ADP + DCTP | cytosol | 2.7.4.6 | k141_42_272 | -
Nucleoside triphosphate pyrophosphorylase (dctp) | DCTP + H2O → DCMP + H+ + Diphosphate | cytosol | 3.6.1.12, 3.6.1.65, 3.6.1.9 | k141_45_168 or k141_71_63 | -
Cytidylate kinase (dCMP) | ATP + DCMP ⇌ ADP + DCDP | cytosol | 2.7.4.13, 2.7.4.14, 2.7.4.25 | k141_51_43 | -
5'-nucleotidase (dCMP) | DCMP + H2O → Deoxycytidine + Phosphate | cytosol | 3.1.3.5, 3.1.3.89 | k141_42_265 or k141_75_7 | -
Deoxycytidine deaminase | Deoxycytidine + H2O + H+ → Deoxyuridine + Ammonium | cytosol | 3.5.4.5 | k141_73_117 | -
Ribonucleoside-diphosphate reductase (CDP) | CDP + Reduced thioredoxin → DCDP + H2O + Oxidized thioredoxin | cytosol | 1.17.4.1 | k141_42_223 or k141_50_65 or k141_69_92 or k141_71_36 or (k141_42_223 and k141_71_36) | -
Diguanylate cyclase | 2 GTP → Cyclic diguanosine monophosphate + 2 Diphosphate | cytosol | - | k141_33_5 or k141_50_48 or k141_51_67 | -
GTP diphosphohydrolase | GTP + 2 H2O → GMP + 2 H+ + 2 Phosphate | cytosol | 3.6.1.5 | k141_71_196 | -
GTP amine hydrolysis (spontaneous) | GTP + H2O + H+ → Ammonium + XTP | cytosol | - | none (spontaneous) | -
Nucleoside triphosphate pyrophosphorylase (xtp) | H2O + XTP → H+ + Diphosphate + Xanthosine 5'-phosphate | cytosol | 3.6.1.-, 3.6.1.66 | k141_50_89 or k141_71_63 | -
Linear diguanylate phosphodiesterase | 5-Phosphoguanylyl(3->5)guanosine + H2O → 2 GMP + H+ | cytosol | - | - | -
Nucleoside-diphosphate kinase (ATP:GDP) | ATP + GDP ⇌ ADP + GTP | cytosol | 2.7.4.6 | k141_42_272 | -
Nucleoside-diphosphate kinase (ATP:UDP) | ATP + UDP ⇌ ADP + UTP | cytosol | 2.7.4.6 | k141_42_272 | -
Nucleoside triphosphate pyrophosphorylase (utp) | H2O + UTP → H+ + Diphosphate + UMP | cytosol | 3.6.1.8, 3.6.1.9 | k141_48_20 or k141_50_89 or k141_71_63 | -
Ribonucleoside triphosphate reductase  UTP | Reduced thioredoxin + UTP → DUTP + H2O + Oxidized thioredoxin | cytosol | 1.17.4.2 | k141_69_92 or k141_71_36 | -
Nicotinate-nucleotide adenylyltransferase | ATP + H+ + Nicotinate D-ribonucleotide ⇌ Deamino-NAD+ + Diphosphate | cytosol | 2.7.7.1, 2.7.7.18 | k141_71_163 | -
5'-nucleotidase (UMP) | H2O + UMP → Phosphate + Uridine | periplasm | 3.1.3.5 | k141_28_44 | -
5'-nucleotidase (CMP) | CMP + H2O → Cytidine + Phosphate | cytosol | 3.1.3.5, 3.1.3.91 | k141_42_265 or k141_75_7 | -
ATP:cytidine 5'-phosphotransferase | ATP + Cytidine → ADP + CMP + H+ | cytosol | 2.7.1.213, 2.7.1.48 | k141_42_264 or k141_58_32 | -
Cytidine kinase (GTP) | Cytidine + GTP → CMP + GDP + H+ | cytosol | 2.7.1.213, 2.7.1.48 | k141_42_264 or k141_58_32 | -
5'-nucleotidase (AMP) | AMP + H2O → Adenosine + Phosphate | cytosol | 3.1.3.5 | k141_42_265 or k141_75_7 | -
Adenosine deaminase | Adenosine + H2O + H+ → Inosine + Ammonium | cytosol | 3.5.4.4 | k141_62_35 | -
Adenosine kinase | Adenosine + ATP → ADP + AMP + H+ | cytosol | 2.7.1.20, 2.7.1.74 | k141_42_272 or k141_70_86 | -
Nucleoside-triphosphatase (GTP) | GTP + H2O → GDP + H+ + Phosphate | cytosol | 3.6.1.15, 3.6.1.5, 3.6.5.1, 3.6.5.2, 3.6.5.3, 3.6.5.4, 3.6.5.5, 3.6.5.6 | k141_42_64 or k141_46_6 or k141_51_29 or k141_69_3 or k141_75_71 or (k141_50_89 and k141_70_135 and k141_75_71) | -
Nucleoside triphosphate pyrophosphorylase (gtp) | GTP + H2O → GMP + H+ + Diphosphate | cytosol | 3.6.1.-, 3.6.1.8, 3.6.1.9 | k141_50_89 or k141_71_63 | -
Nucleoside triphosphate pyrophosphorylase (atp) | ATP + H2O → AMP + H+ + Diphosphate | cytosol | 3.6.1.8, 3.6.1.9 | k141_71_63 | -
Pyruvate kinase(2) | H+ + Phosphoenolpyruvate + UDP → Pyruvate + UTP | cytosol | 2.7.1.40 | k141_7_57 | -
Pyruvate kinase(3) | GDP + H+ + Phosphoenolpyruvate → GTP + Pyruvate | cytosol | 2.7.1.40 | k141_7_57 | -
Ribonucleoside-diphosphate reductase (ADP) | ADP + Reduced thioredoxin → DADP + H2O + Oxidized thioredoxin | cytosol | 1.17.4.1 | k141_42_223 or k141_50_65 or k141_69_92 or k141_71_36 or (k141_42_223 and k141_71_36) | -
Deoxyadenylate kinase | ATP + DAMP ⇌ ADP + DADP | cytosol | 2.7.4.11, 2.7.4.13, 2.7.4.3 | k141_42_272 | -
Nucleoside-diphosphate kinase (ATP:dADP) | ATP + DADP ⇌ ADP + DATP | cytosol | 2.7.4.6 | k141_42_272 | -
DATP amine hydrolysis (spontaneous) | DATP + H2O + H+ → DITP(4-) + Ammonium | cytosol | - | none (spontaneous) | -
Nucleoside triphosphate pyrophosphorylase (ditp) | DITP(4-) + H2O → DIMP C10H12N4O7P + H+ + Diphosphate | cytosol | 3.6.1.-, 3.6.1.66 | k141_50_89 or k141_71_63 | -
5'-nucleotidase (dIMP) | DIMP C10H12N4O7P + H2O → Deoxyinosine + Phosphate | cytosol | - | k141_75_7 | -
Nucleoside triphosphate pyrophosphorylase (datp) | DATP + H2O → DAMP + H+ + Diphosphate | cytosol | 3.6.1.19, 3.6.1.9 | k141_71_63 | -
5'-nucleotidase (dAMP) | DAMP + H2O → Deoxyadenosine + Phosphate | cytosol | 3.1.3.5, 3.1.3.89 | k141_42_265 or k141_75_7 | -
Deoxyadenosine deaminase | Deoxyadenosine + H2O + H+ → Deoxyinosine + Ammonium | cytosol | 3.5.4.4 | k141_62_35 | -
Ribonucleoside-diphosphate reductase (GDP) | GDP + Reduced thioredoxin → DGDP + H2O + Oxidized thioredoxin | cytosol | 1.17.4.1 | k141_42_223 or k141_50_65 or k141_69_92 or k141_71_36 or (k141_42_223 and k141_71_36) | -
Deoxyguanylate kinase (dGMP:ATP) | ATP + DGMP ⇌ ADP + DGDP | cytosol | 2.7.4.12, 2.7.4.13, 2.7.4.8 | k141_28_7 or k141_71_162 | -
Nucleoside-diphosphate kinase (ATP:dGDP) | ATP + DGDP ⇌ ADP + DGTP | cytosol | 2.7.4.6 | k141_42_272 | -
Nucleoside triphosphate pyrophosphorylase (dgtp) | DGTP + H2O → DGMP + H+ + Diphosphate | cytosol | 3.6.1.-, 3.6.1.19, 3.6.1.9 | k141_50_89 or k141_71_63 | -
5'-nucleotidase (dGMP) | DGMP + H2O → Deoxyguanosine + Phosphate | cytosol | 3.1.3.5, 3.1.3.89 | k141_42_265 or k141_75_7 | -
Ribonucleoside-diphosphate reductase (UDP) | Reduced thioredoxin + UDP → DUDP + H2O + Oxidized thioredoxin | cytosol | 1.17.4.1 | k141_42_223 or k141_50_65 or k141_69_92 or k141_71_36 or (k141_42_223 and k141_71_36) | -
Ribonucleoside triphosphate reductase  ATP | ATP + Reduced thioredoxin → DATP + H2O + Oxidized thioredoxin | cytosol | 1.17.4.2 | k141_69_92 or k141_71_36 | -
Ribonucleoside triphosphate reductase  GTP | GTP + Reduced thioredoxin → DGTP + H2O + Oxidized thioredoxin | cytosol | 1.17.4.2 | k141_69_92 or k141_71_36 | -
Ribonucleoside-triphosphate reductase (GTP) (flavodoxin) | Flavodoxin (reduced) - obsolete + GTP → DGTP + Flavodoxin (oxidized) - obsolete + H2O | cytosol | - | - | -

Genes: k141_28_44, k141_75_7, k141_62_35, k141_42_272, k141_71_162, k141_70_86, k141_10_2, k141_6_14, k141_70_4, k141_7_52, k141_75_104, k141_42_264, k141_58_32, k141_51_43, k141_73_131, k141_73_117, k141_28_7, k141_33_5, k141_50_48, k141_51_67, k141_51_98, k141_71_23, k141_73_120, k141_45_168, k141_50_89, k141_71_63, k141_71_196, k141_69_143, k141_71_163, k141_42_265, k141_42_64, k141_46_6, k141_51_29, k141_69_3, k141_75_71, k141_70_135, k141_48_20, k141_7_57, k141_42_223, k141_50_65, k141_69_92, k141_71_36, k141_70_101, k141_42_78, k141_51_30

Subsystem: Nucleotide Salvage Pathway